AGORA2 Salmonella enterica subsp enterica serovar Agona str 65 H 72: Nitrogen metabolism
Organism: Salmonella enterica subsp enterica serovar Agona str 65 H 72
4 reactions and 4 genes.

1. NADH:hydroxylamine oxidoreductase
   H2O + NAD+ + Ammonium <-> 2 H+ + Hydroxylamine + NADH  (cytosol)
   Genes: WP_000458785.1 or SA65_RS25445

2. nitric oxide dioxygenase, EC 1.14.12.17
   NADH + 2 Nitric oxide + 2 O2 -> H+ + NAD+ + 2 Nitrate  (cytosol)
   Genes: 1265671.3.2492_88.peg

3. nitric oxide dioxygenase, EC 1.14.12.17
   NADPH + 2 Nitric oxide + 2 O2 -> H+ + NADP+ + 2 Nitrate  (cytosol)
   Genes: 1265671.3.2492_88.peg

4. Ureidoglycolate hydrolase, EC 3.5.3.19
   H2O + 2 H+ + (-)-Ureidoglycolate -> CO2 + glyoxylate + 2 Ammonium  (cytosol)
   Genes: SA65_RS18770